One subsystem of Path2Models BMID000000142505, a genome-scale metabolic model of Brachyspira pilosicoli WesB: 23 reactions and 13 genes.
The model assigns no subsystems; reactions are grouped by the KEGG pathway of their KEGG reaction, so a group may be only a fragment of its pathway. Arrows are two-way because the pipeline did not curate directions.

- H2O + D-glyceraldehyde 3-phosphate + L-tryptophan zwitterion ⇌ L-serine + (1S,2R)-1-C-(indol-3-yl)glycerol 3-phosphate(2-) in the intracellular. L-serine hydro-lyase [adding 1-C-(indol-3-yl)glycerol 3-phosphate; L-tryptophan and glyceraldehyde-3-phosphate-forming] (EC 4.2.1.20), encoded by WESB_1400.
- H2O + L-tryptophan zwitterion ⇌ indole + L-serine in the intracellular. L-serine hydro-lyase (adding indole; L-tryptophan-forming) (EC 4.2.1.122, 4.2.1.20), encoded by WESB_1400.
- 2-oxoglutarate + L-tyrosine zwitterion ⇌ 3-(4-hydroxyphenyl)pyruvate + L-glutamate in the intracellular. L-tyrosine:2-oxoglutarate aminotransferase (EC 2.6.1.1, 2.6.1.5, 2.6.1.57, 2.6.1.9), encoded by WESB_1083 or WESB_1874.
- prephenate + NAD(+) ⇌ NADH(2-) + CO(2) + 3-(4-hydroxyphenyl)pyruvate in the intracellular. Prephenate:NAD+ oxidoreductase(decarboxylating) (EC 1.3.1.12, 1.3.1.43, 1.3.1.52), encoded by WESB_0881.
- CO(2) + 3-(4-hydroxyphenyl)pyruvate + NADPH ⇌ NADP(+) + prephenate in the intracellular. Prephenate:NADP+ oxidoreductase(decarboxylating) (EC 1.3.1.13, 1.3.1.43), encoded by WESB_0881.
- H(+) + NADPH + 3-Dehydroshikimate ⇌ NADP(+) + shikimate in the intracellular. Shikimate:NADP+ 3-oxidoreductase (EC 1.1.1.25, 1.1.1.282), encoded by WESB_0184.
- H(+) + 3-phosphoshikimate + ADP ⇌ ATP + shikimate in the intracellular. ATP:shikimate 3-phosphotransferase (EC 2.7.1.71), encoded by WESB_2417.
- 3-Dehydroshikimate + pyrroloquinoline quinol(3-) ⇌ pyrroloquinoline quinone + shikimate in the intracellular. Shikimate:pyrroloquinoline-quinone 3-oxidoreductase (EC 1.1.5.8, 1.1.99.25), encoded by WESB_0184.
- H(+) + NADH(2-) + 3-Dehydroshikimate ⇌ shikimate + NAD(+) in the intracellular. shikimate:NAD+ 3-oxidoreductase (EC 1.1.1.-, 1.1.1.25, 1.1.1.282), encoded by WESB_0184.
- H2O + NAD(+) + L-phenylalanine ⇌ H(+) + NADH(2-) + NH4(+) + keto-phenylpyruvate in the intracellular. L-phenylalanine:NAD+ oxidoreductase (deaminating) (EC 1.4.1.20, 1.4.1.9), encoded by WESB_1083 or WESB_1874.
- H2O + dioxygen + L-phenylalanine ⇌ NH4(+) + keto-phenylpyruvate + hydrogen peroxide in the intracellular. L-Phenylalanine:oxygen oxidoreductase (deaminating) (EC 1.4.3.2), encoded by WESB_1083 or WESB_1874.
- H(+) + H2O + dioxygen + L-tyrosine zwitterion ⇌ H(+) + NH4(+) + 3-(4-hydroxyphenyl)pyruvate + hydrogen peroxide in the intracellular. L-Tyrosine:oxygen oxidoreductase (deaminating) (EC 1.4.3.2), encoded by WESB_1083 or WESB_1874.
- pyruvate + L-tyrosine zwitterion ⇌ 3-(4-hydroxyphenyl)pyruvate + L-alanine zwitterion in the intracellular. L-tyrosine:pyruvate aminotransferase (EC 2.6.1.58), encoded by WESB_1083 or WESB_1874.
- pyruvate + L-phenylalanine ⇌ keto-phenylpyruvate + L-alanine zwitterion in the intracellular. L-phenylalanine:pyruvate aminotransferase (EC 2.6.1.58), encoded by WESB_1083 or WESB_1874.
- 2-oxoglutarate + L-phenylalanine ⇌ keto-phenylpyruvate + L-glutamate in the intracellular. L-Phenylalanine:2-oxoglutarate aminotransferase (EC 2.6.1.1, 2.6.1.24, 2.6.1.42, 2.6.1.5, 2.6.1.57, 2.6.1.58, 2.6.1.60, 2.6.1.7, 2.6.1.9), encoded by WESB_1874 or WESB_1083.
- H(+) + prephenate ⇌ CO(2) + H2O + keto-phenylpyruvate in the intracellular. prephenate hydro-lyase (decarboxylating; phenylpyruvate-forming) (EC 1.3.1.12, 4.2.1.51, 4.2.1.91), encoded by WESB_2418.
- H(+) + L-arogenate(1-) ⇌ CO(2) + H2O + L-phenylalanine in the intracellular. L-arogenate hydro-lyase (decarboxylating; L-phenylalanine-forming) (EC 4.2.1.51, 4.2.1.91), encoded by WESB_2418.
- chorismate(2-) ⇌ prephenate in the intracellular. Chorismate pyruvatemutase (EC 5.4.99.5), encoded by WESB_2418.
- H2O + D-erythrose 4-phosphate(2-) + phosphoenolpyruvate ⇌ 7-phospho-2-dehydro-3-deoxy-D-arabino-heptonate + phosphate in the intracellular. Phosphoenolpyruvate:D-erythrose-4-phosphate C-(1-carboxyvinyl)transferase (phosphate hydrolysing, 2-carboxy-2-oxoethyl-forming) (EC 2.5.1.54, 4.1.2.15), encoded by WESB_0395 or WESB_2149.
- (-)-3-dehydroquinate + phosphate ⇌ 7-phospho-2-dehydro-3-deoxy-D-arabino-heptonate in the intracellular. 2-Dehydro-3-deoxy-D-arabino-heptonate 7-phosphate phosphate-lyase (cyclyzing) (EC 4.2.3.4, 4.6.1.3), encoded by WESB_0445.
- chorismate(2-) + phosphate ⇌ 5-O-(1-carboxylatovinyl)-3-phosphonatoshikimate in the intracellular. 5-O-(1-Carboxyvinyl)-3-phosphoshikimate phosphate-lyase (chorismate-forming) (EC 4.2.3.5), encoded by WESB_0621.
- 3-phosphoshikimate + phosphoenolpyruvate ⇌ 5-O-(1-carboxylatovinyl)-3-phosphonatoshikimate + phosphate in the intracellular. Phosphoenolpyruvate:3-phosphoshikimate 5-O-(1-carboxyvinyl)-transferase (EC 2.5.1.19), encoded by WESB_1255.
- H2O + 3-Dehydroshikimate ⇌ (-)-3-dehydroquinate in the intracellular. 3-Dehydroquinate hydro-lyase (EC 4.2.1.10), encoded by WESB_0183.

Subsystem: Phenylalanine, tyrosine and tryptophan biosynthesis